One subsystem of SRR9274667.asm1 (Gibbons-Lab/2021_microbiome_course_data), a genome-scale metabolic model of an organism or community that the file does not name: 21 reactions and 26 genes.
The model file names no subsystems; reactions are grouped by the subsystem or pathway that their identifiers have in BiGG, VMH, KEGG or MetaCyc, so a group may be only a fragment of its pathway.

1. 3-deoxy-D-arabino-heptulosonate 7-phosphate synthetase, EC 2.5.1.54
   D-Erythrose 4-phosphate + H2O + Phosphoenolpyruvate => 2-Dehydro-3-deoxy-D-arabino-heptonate 7-phosphate + Phosphate  (cytosol)
   Genes: k141_314_19

2. 3-dehydroquinate synthase, EC 4.2.3.4
   2-Dehydro-3-deoxy-D-arabino-heptonate 7-phosphate => 3-Dehydroquinate + Phosphate  (cytosol)
   Genes: k141_376_179

3. 3-dehydroquinate dehydratase, irreversible, EC 4.2.1.10
   3-Dehydroquinate => 3-Dehydroshikimate + H2O  (cytosol)
   Genes: k141_136_197 or k141_376_179 or k141_570_25

4. Shikimate dehydrogenase, EC 1.1.1.25, 1.1.1.282
   3-Dehydroshikimate + H+ + NADPH <=> NADP+ + Shikimate  (cytosol)
   Genes: k141_376_179 or k141_376_21

5. Shikimate kinase, EC 2.7.1.71
   ATP + Shikimate => ADP + H+ + Shikimate 5-phosphate  (cytosol)
   Genes: k141_288_181 or k141_376_179

6. 3-phosphoshikimate 1-carboxyvinyltransferase, EC 2.5.1.19
   Phosphoenolpyruvate + Shikimate 5-phosphate <=> 5-O-(1-Carboxyvinyl)-3-phosphoshikimate + Phosphate  (cytosol)
   Genes: k141_376_179 or k141_376_209

7. Chorismate synthase, EC 4.2.3.5
   5-O-(1-Carboxyvinyl)-3-phosphoshikimate => Chorismate + Phosphate  (cytosol)
   Genes: k141_488_61

8. Anthranilate synthase, EC 4.1.3.27
   Chorismate + L-Glutamine => Anthranilate + L-Glutamate + H+ + Pyruvate  (cytosol)
   Genes: k141_2_60 or k141_2_61 or k141_2_62 or (k141_2_60 and k141_2_62) or (k141_2_61 and k141_2_62)

9. Anthranilate phosphoribosyltransferase, EC 2.4.2.18
   Anthranilate + 5-Phospho-alpha-D-ribose 1-diphosphate => Diphosphate + N-(5-Phospho-D-ribosyl)anthranilate  (cytosol)
   Genes: k141_2_60 or k141_2_62

10. Phosphoribosylanthranilate isomerase (irreversible), EC 5.3.1.24
   N-(5-Phospho-D-ribosyl)anthranilate => 1-(2-Carboxyphenylamino)-1-deoxy-D-ribulose 5-phosphate  (cytosol)
   Genes: k141_219_33 or k141_2_58

11. Indole-3-glycerol-phosphate synthase, EC 4.1.1.48
   1-(2-Carboxyphenylamino)-1-deoxy-D-ribulose 5-phosphate + H+ => C'-(3-Indolyl)-glycerol 3-phosphate + CO2 + H2O  (cytosol)
   Genes: k141_2_58 or k141_2_59 or k141_2_61

12. Tryptophan synthase (indoleglycerol phosphate), EC 4.2.1.20
   C'-(3-Indolyl)-glycerol 3-phosphate + L-Serine => Glyceraldehyde 3-phosphate + H2O + L-Tryptophan  (cytosol)
   Genes: k141_2_57 or k141_2_63 or (k141_136_228 and k141_2_57) or (k141_2_57 and k141_2_63) or (k141_136_228 and k141_2_57 and k141_2_63)

13. Tryptophanase (L-tryptophan), EC 4.1.99.1
   H2O + L-Tryptophan <=> Indole + Ammonium + Pyruvate  (cytosol)
   Genes: k141_232_81

14. Tryptophan synthase (indole), EC 4.2.1.122, 4.2.1.20
   Indole + L-Serine => H2O + L-Tryptophan  (cytosol)
   Genes: k141_136_228 or k141_2_63 or (k141_2_57 and k141_2_63)

15. Tryptophan synthase (indoleglycerol phosphate), EC 4.1.2.8, 4.2.1.20
   C'-(3-Indolyl)-glycerol 3-phosphate => Glyceraldehyde 3-phosphate + Indole  (cytosol)
   Genes: k141_2_57 or k141_2_63 or (k141_2_57 and k141_2_63)

16. Phenylalanine transaminase, EC 2.6.1.1, 2.6.1.5, 2.6.1.57, 2.6.1.9
   2-Oxoglutarate + L-Phenylalanine <=> L-Glutamate + Phenylpyruvate  (cytosol)
   Genes: k141_100_94 or k141_136_183 or k141_288_150 or k141_376_56 or k141_415_37 or k141_457_13 or (k141_288_150 and k141_415_37)

17. Tyrosine transaminase, EC 2.6.1.1, 2.6.1.5, 2.6.1.57, 2.6.1.9
   2-Oxoglutarate + L-Tyrosine <=> 3-(4-Hydroxyphenyl)pyruvate + L-Glutamate  (cytosol)
   Genes: k141_100_94 or k141_136_183 or k141_288_150 or k141_376_56 or k141_415_37 or k141_457_13 or (k141_288_150 and k141_415_37)

18. Tyrosine transaminase  irreversible, EC 2.6.1.1, 2.6.1.5, 2.6.1.57, 2.6.1.9
   3-(4-Hydroxyphenyl)pyruvate + L-Glutamate => 2-Oxoglutarate + L-Tyrosine  (cytosol)
   Genes: k141_457_13

19. Chorismate mutase, EC 5.4.99.5
   Chorismate => Prephenate  (cytosol)
   Genes: k141_314_18 or k141_314_19 or k141_314_21

20. Prephenate dehydrogenase, EC 1.3.1.12
   NAD+ + Prephenate => 3-(4-Hydroxyphenyl)pyruvate + CO2 + NADH  (cytosol)
   Genes: k141_314_18

21. Prephenate dehydratase, EC 4.2.1.51, 4.2.1.91
   H+ + Prephenate => CO2 + H2O + Phenylpyruvate  (cytosol)
   Genes: k141_314_21

Subsystem: Tyrosine, Tryptophan, and Phenylalanine Metabolism